One subsystem of Path2Models BMID000000141937, a genome-scale metabolic model of Campylobacter curvus (strain 525.92): 18 reactions and 23 genes.
The model assigns no subsystems; reactions are grouped by the KEGG pathway of their KEGG reaction, so a group may be only a fragment of its pathway. Arrows are two-way because the pipeline did not curate directions.

reaction | equation | compartment | EC | gene rule | PMID
D-fructose-1,6-bisphosphate D-glyceraldehyde-3-phosphate-lyase (glycerone-phosphate-forming) | D-fructofuranose 1,6-bisphosphate(4-) ⇌ D-glyceraldehyde 3-phosphate + glycerone phosphate | intracellular | 4.1.2.13 | CCV52592_0113 or MetaCyc_GJ9P_114_MONOMER or MetaCyc_GJ9P_827_MONOMER | -
D-glyceraldehyde-3-phosphate:NAD+ oxidoreductase (phosphorylating) | H(+) + NADH(2-) + 3-phosphonato-D-glyceroyl phosphate(4-) ⇌ D-glyceraldehyde 3-phosphate + NAD(+) + phosphate | intracellular | 1.2.1.12, 1.2.1.13, 1.2.1.59 | CCV52592_1249 | -
D-glyceraldehyde-3-phosphate aldose-ketose-isomerase | glycerone phosphate ⇌ D-glyceraldehyde 3-phosphate | intracellular | 5.3.1.1 | CCV52592_1247 or MetaCyc_GJ9P_408_MONOMER | -
Sedoheptulose-7-phosphate:D-glyceraldehyde-3-phosphate glycolaldehyde transferase | sedoheptulose 7-phosphate(2-) + D-glyceraldehyde 3-phosphate ⇌ D-xylulose 5-phosphate(2-) + D-ribose 5-phosphate | intracellular | 2.2.1.1 | CCV52592_0069 or MetaCyc_GJ9P_1999_MONOMER | -
D-ribose-5-phosphate aldose-ketose-isomerase | D-ribulose 5-phosphate(2-) ⇌ D-ribose 5-phosphate | intracellular | 5.3.1.20, 5.3.1.6 | CCV52592_1313 or MetaCyc_GJ9P_688_MONOMER | -
D-Fructose 6-phosphate:D-glyceraldehyde-3-phosphate glycolaldehyde transferase | D-xylulose 5-phosphate(2-) + D-erythrose 4-phosphate(2-) ⇌ D-glyceraldehyde 3-phosphate + beta-D-fructofuranose 6-phosphate(2-) | intracellular | 2.2.1.1 | CCV52592_0069 or MetaCyc_GJ9P_1999_MONOMER | -
D-glyceraldehyde-3-phosphate:NADP+ oxidoreductase (phosphorylating) | H(+) + 3-phosphonato-D-glyceroyl phosphate(4-) + NADPH ⇌ NADP(+) + D-glyceraldehyde 3-phosphate + phosphate | intracellular | 1.2.1.13, 1.2.1.59 | CCV52592_1249 or MetaCyc_GJ9P_406_MONOMER | -
(S)-Malate:NADP+ oxidoreductase(oxaloacetate-decarboxylating) | CO(2) + pyruvate + NADPH ⇌ NADP(+) + (S)-malate | intracellular | 1.1.1.38, 1.1.1.39, 1.1.1.40, 4.1.1.3 | CCV52592_0547 or MetaCyc_GJ9P_1067_MONOMER | -
(S)-malate:NAD+ oxidoreductase | H(+) + NADH(2-) + oxaloacetate ⇌ NAD(+) + (S)-malate | intracellular | 1.1.1.299, 1.1.1.37, 1.1.1.38 | CCV52592_1883 | -
(S)-malate:NAD+ oxidoreductase (decarboxylating) | NAD(+) + (S)-malate ⇌ NADH(2-) + CO(2) + pyruvate | intracellular | 1.1.1.38, 1.1.1.39, 1.1.1.40, 4.1.1.3 | CCV52592_0547 or MetaCyc_GJ9P_1067_MONOMER | -
ATP:oxaloacetate carboxy-lyase (transphosphorylating;phosphoenolpyruvate-forming) | CO(2) + ADP + phosphoenolpyruvate ⇌ ATP + oxaloacetate | intracellular | 4.1.1.49 | CCV52592_0965 or MetaCyc_GJ9P_575_MONOMER | -
phosphate:oxaloacetate carboxy-lyase (adding phosphate;phosphoenolpyruvate-forming) | H(+) + oxaloacetate + phosphate ⇌ CO(2) + H2O + phosphoenolpyruvate | intracellular | 4.1.1.31 | CCV52592_0965 | -
(S)-malate:NADP+ oxidoreductase | H(+) + oxaloacetate + NADPH ⇌ NADP(+) + (S)-malate | intracellular | 1.1.1.299, 1.1.1.82 | CCV52592_1883 or MetaCyc_GJ9P_1067_MONOMER | -
L-Aspartate:2-oxoglutarate aminotransferase | oxaloacetate + L-glutamate ⇌ 2-oxoglutarate + L-aspartate(1-) | intracellular | 2.6.1.1 | MetaCyc_GJ9P_230_MONOMER or MetaCyc_GJ9P_857_MONOMER | -
D-Fructose-1,6-bisphosphate 1-phosphohydrolase | H2O + D-fructofuranose 1,6-bisphosphate(4-) ⇌ beta-D-fructofuranose 6-phosphate(2-) + phosphate | intracellular | 3.1.3.11 | CCV52592_0443 or MetaCyc_GJ9P_670_MONOMER | -
D-Ribulose-5-phosphate 3-epimerase | D-xylulose 5-phosphate(2-) ⇌ D-ribulose 5-phosphate(2-) | intracellular | 5.1.3.1 | - | -
Sedoheptulose 1,7-bisphosphate D-glyceraldehyde-3-phosphate-lyase | D-erythrose 4-phosphate(2-) + glycerone phosphate ⇌ sedoheptulose 1,7-bisphosphate(4-) | intracellular | 4.1.2.-, 4.1.2.13 | CCV52592_0113 | -
ATP:3-phospho-D-glycerate 1-phosphotransferase | 3-phosphonato-D-glyceroyl phosphate(4-) + ADP ⇌ 3-phospho-D-glycerate + ATP | intracellular | 2.7.2.3 | CCV52592_1248 or MetaCyc_GJ9P_407_MONOMER or MetaCyc_GJ9P_1237_MONOMER | -

Subsystem: Carbon fixation in photosynthetic organisms